Genome-scale model of Yarrowia lipolytica W29 (yhong075-sketch/iyali26_gem): Cysteine and methionine metabolism
Organism: Yarrowia lipolytica
28 reactions and 29 genes.

1. homoserine O-trans-acetylase (R401), EC 2.3.1.31
   acetyl-CoA + L-homoserine => CoA + O-acetyl-L-homoserine  (cytoplasm)
   Genes: YALI1_C33270g [YALI1C33270g] or COBRAProtein427 [YALI1E01235g]

2. cystathionine gamma-synthase (R246), EC 2.5.1.48
   L-cysteine + O-acetyl-L-homoserine => acetate + L-cystathionine  (cytoplasm)
   Genes: YALI1_D21408g [YALI1D21408g]

3. cystathionine b-lyase (R243), EC 4.4.1.8, 4.4.1.13
   H2O + L-cystathionine => pyruvate + ammonium + L-homocysteine  (cytoplasm)
   Genes: YALI1_D00614g [YALI1D00614g]

4. 5-methyltetrahydropteroyltriglutamate-homocysteine S-methyltransferase (R65), EC 2.1.1.14
   5-methyltetrahydropteroyltri-L-glutamic acid + L-homocysteine => L-methionine + tetrahydropteroyltri-L-glutamic acid  (cytoplasm)
   Genes: COBRAProtein64 [YALI1E15659g]

5. methionine adenosyltransferase (R544), EC 2.5.1.6
   H2O + L-methionine + ATP => phosphate + diphosphate + S-adenosyl-L-methionine  (cytoplasm)
   Genes: YALI1_B19079g [YALI1B19079g]

6. adenosylmethionine decarboxylase (R118), EC 4.1.1.50
   H+_p+1 + S-adenosyl-L-methionine => CO2 + S-adenosylmethioninamine  (cytoplasm)
   Genes: COBRAProtein106 [YALI1D09712g] or YALI1_E24149g [YALI1E24149g]

7. spermidine synthase (R728), EC 2.5.1.16
   S-adenosylmethioninamine + putrescine => H+_p+1 + 5'-S-methyl-5'-thioadenosine + spermidine  (cytoplasm)
   Genes: YALI1_E05701g [YALI1E05701g] or YALI1_E39295g [YALI1E39295g]

8. 5-methylthioribose-1-phosphate isomerase (R67), EC 5.3.1.23
   S-methyl-5-thio-alpha-D-ribose 1-phosphate + 2 H+_p+1 <=> S-methyl-5-thio-D-ribulose 1-phosphate  (cytoplasm)
   Genes: COBRAProtein66 [YALI1A16642g]

9. 5-methylthio-5-deoxy-D-ribulose 1-phosphate dehydratase (R66), EC 4.2.1.109
   S-methyl-5-thio-D-ribulose 1-phosphate => 5-(methylsulfanyl)-2,3-dioxopentyl phosphate + H2O + 2 H+_p+1  (cytoplasm)
   Genes: COBRAProtein65 [YALI1C28497g]

10. cysteine synthase (R247), EC 2.5.1.47
   hydrogen sulfide + O-acetyl-L-serine + H+_p+1 => acetate + L-cysteine  (cytoplasm)
   Genes: COBRAProtein257 [YALI1E10364g] or YALI1_F18920g [YALI1F18920g] or YALI1_D33380g [YALI1D33380g]

11. O-succinylhomoserine lyase (L-cysteine) (R606), EC 2.5.1.48, 4.4.1.1, 4.4.1.13
   L-cysteine + O-succinyl-L-homoserine <=> L-cystathionine + succinate  (cytoplasm)
   Genes: YALI1_D00614g [YALI1D00614g] or YALI1_F08705g [YALI1F08705g]

12. L-Cysteine:oxygen oxidoreductase (R2195), EC 1.13.11.20
   oxygen + L-cysteine => H+_p+1 + 3-Sulfino-L-alanine  (cytoplasm)
   Genes: COBRAProtein1042 [YALI1F15367g]

13. O-acetylhomoserine (thiol)-lyase (R605), EC 2.5.1.49
   O-acetyl-L-homoserine + hydrogen sulfide + H+_p+1 => L-homocysteine + acetate  (cytoplasm)
   Genes: YALI1_D33380g [YALI1D33380g]

14. homocysteine S-methyltransferase (R397), EC 2.1.1.10, 2.1.1.-
   L-homocysteine + S-adenosyl-L-methionine => L-methionine + S-adenosyl-L-homocysteine  (cytoplasm)
   Genes: YALI1_F32969g [YALI1F32969g]

15. adenosylhomocysteinase (R117), EC 3.3.1.1, 3.13.2.1
   H2O + S-adenosyl-L-homocysteine => L-homocysteine + adenosine  (cytoplasm)
   Genes: YALI1_F15517g [YALI1F15517g]

16. 3-sulfino-L-alanine:2-oxoglutarate aminotransferase (R2196), EC 2.6.1.1
   H+_p+1 + 2-oxoglutarate + 3-Sulfino-L-alanine => L-glutamate + 3-Sulfinylpyruvate  (cytoplasm)
   Genes: YALI1_B03198g [YALI1B03198g] or YALI1_F36966g [YALI1F36966g]

17. NO NAME (R2197)
   H2O + 3-Sulfinylpyruvate => pyruvate + H+_p+1 + sulphite  (cytoplasm)

18. 3-Mercaptopyruvate:cyanide sulfurtransferase (R2203), EC 2.8.1.2
   sulphite + Mercaptopyruvate => pyruvate + Thiosulfate  (cytoplasm)
   Genes: YALI1_F30877g [YALI1F30877g]

19. O3-acetyl-L-serine:thiosulfate 2-amino-2-carboxyethyltransferase (reducing, L-cysteine-forming); O3-acetyl-L-serine acetate-lyase (thiosulfate-reducing, L-cysteine-forming) (R2198), EC 2.5.1.47
   O-acetyl-L-serine + Thiosulfate + Thioredoxin => H+_p+1 + acetate + L-cysteine + sulphite + Thioredoxin disulfide  (cytoplasm)
   Genes: YALI1_D33380g [YALI1D33380g] or COBRAProtein257 [YALI1E10364g] or YALI1_F18920g [YALI1F18920g]

20. L-Cysteine:2-oxoglutarate aminotransferase (R2199), EC 2.6.1.1
   2-oxoglutarate + L-cysteine <=> L-glutamate + Mercaptopyruvate  (cytoplasm)
   Genes: YALI1_B03198g [YALI1B03198g] or YALI1_F36966g [YALI1F36966g]

21. 2-keto-4-methylthiobutyrate transamination (R23), EC 2.6.1.57
   4-methylthio-2-oxobutanoate + L-glutamate => 2-oxoglutarate + L-methionine  (cytoplasm)

22. 2,3-diketo-5-methylthio-1-phosphopentane degradation reaction (R10), EC 1.13.11.54, 1.13.11.53, 3.1.3.77
   5-(methylsulfanyl)-2,3-dioxopentyl phosphate + 3 H2O => 6 H+_p+1 + 4-methylthio-2-oxobutanoate + formate + phosphate  (cytoplasm)
   Genes: COBRAProtein11 [YALI1A14287g] and COBRAProtein12 [YALI1D20706g]

23. 5'-methylthioadenosine phosphorylase (R55), EC 2.4.2.28
   phosphate + 5'-S-methyl-5'-thioadenosine => adenine + S-methyl-5-thio-alpha-D-ribose 1-phosphate + 2 H+_p+1  (cytoplasm)
   Genes: COBRAProtein56 [YALI1B17871g]

24. O-acetylhomoserine (thiol)-lyase (R604), EC 2.5.1.49
   O-acetyl-L-homoserine + methanethiol => L-methionine + acetate  (cytoplasm)
   Genes: YALI1_D33380g [YALI1D33380g]

25. serine O-acetyltransferase (R721), EC 2.3.1.30
   acetyl-CoA + L-serine => CoA + O-acetyl-L-serine  (cytoplasm)

26. O-succinylhomoserine lyase (elimination) (R1899), EC 2.5.1.48
   O-succinyl-L-homoserine => ammonium + 2-oxobutanoate + succinate  (cytoplasm)
   Genes: YALI1_C30440g [YALI1C30440g] or YALI1_D21408g [YALI1D21408g] Closed in the default model.

27. L-Serine hydro-lyase (R1942), EC 4.3.1.17
   L-serine => H2O + dehydroalanine  (cytoplasm)
   Genes: COBRAProtein470 [YALI1E12987g] or YALI1_B21155g [YALI1B21155g]

28. L-methionine:oxidized-thioredoxin S-oxidoreductase (R2204), EC 1.8.4.13, 1.8.4.14
   Thioredoxin + L-Methionine S-oxide => H2O + L-methionine + Thioredoxin disulfide  (cytoplasm)
   Genes: YALI1_F32534g [YALI1F32534g]